One subsystem of AGORA2 Cutibacterium acnes HL050PA1, a genome-scale metabolic model of Cutibacterium acnes HL050PA1, version 2.01: 10 reactions and 11 genes.

- 2-Dehydropantoate <=> 3-methyl-2-oxobutanoate + formaldehyde in the cytosol. 2 dehydropantoate formaldehyde lyase 3 methyl 2 oxobutanoate forming, encoded by HMPREF9598_RS03360.
- apoprotein + CoA => acyl carrier protein + H+ + adenosine 3,5-bismonophosphate(4-) in the cytosol. acyl-carrier protein synthase (EC 2.7.8.7), encoded by HMPREF9598_RS03585 or (HMPREF9598_RS08575 or WP_002544891.1).
- 2-Dehydropantoate + H+ + NADPH => NADP+ + (R)-Pantoate in the cytosol. 2-dehydropantoate 2-reductase (EC 1.1.1.169), encoded by 765100.3.1098.peg.
- ATP + (R)-Pantothenate => D-4-Phosphopantothenate + ADP + H+ in the cytosol. Pantothenate Kinase (EC 2.7.1.33), encoded by 765100.3.1626_7.peg.
- D-4-Phosphopantothenate + ATP + L-cysteine => N-((R)-4-Phosphopantothenoyl)-L-cysteine + AMP + H+ + Diphosphate in the cytosol. Phosphopantothenate-Cysteine Ligase (EC 6.3.2.-, 6.3.2.5), encoded by HMPREF9598_RS04975.
- N-((R)-4-Phosphopantothenoyl)-L-cysteine + H+ => CO2 + Pantetheine 4-phosphate in the cytosol. Phosphopantothenoylcysteine Decarboxylase (EC 4.1.1.36), encoded by 765100.3.1313.peg.
- ATP + H+ + Pantetheine 4-phosphate => Dephospho-CoA + Diphosphate in the cytosol. Phosphopantetheine Adenylyltransferase (Ec 2.7.7.3), encoded by 765100.3.1165_16.peg or 765100.3.83_15.peg.
- ATP + Dephospho-CoA => ADP + CoA + H+ in the cytosol. Dephospho Coenzyme A Kinase (EC 2.7.1.24), encoded by 765100.3.904_12.peg.
- ATP + pantetheine <=> ADP + H+ + Pantetheine 4-phosphate in the cytosol. ATP:Pantothenate 4-Phosphotransferase (EC 2.7.1.33), encoded by 765100.3.1626_7.peg.
- D-4-Phosphopantothenate + CTP + L-cysteine => N-((R)-4-Phosphopantothenoyl)-L-cysteine + CMP + H+ + Diphosphate in the cytosol. (R)-4-Phosphopantothenate:L-Cysteine Ligase Ec:6.3.2.5, encoded by 765100.3.1313.peg.

Genes: HMPREF9598_RS03360, HMPREF9598_RS03585, HMPREF9598_RS08575, WP_002544891.1, 765100.3.904_12.peg, 765100.3.1098.peg, 765100.3.1626_7.peg, 765100.3.1313.peg, HMPREF9598_RS04975, 765100.3.1165_16.peg, 765100.3.83_15.peg

Subsystem: CoA synthesis